# Cardiolipin Biosynthesis CL(8:0/19:0/a-21:0/24:0) (SMP0245278)

Organism: Homo sapiens
Category: Metabolite Pathway / Metabolic

## Description
Cardiolipin (CL) is an important component of the inner mitochondrial membrane where it constitutes about 20% of the total lipid composition. It is essential for the optimal function of numerous enzymes that are involved in mitochondrial energy metabolism (Wikipedia). Cardiolipin biosynthesis occurs mainly in the mitochondria, but there also exists an alternative synthesis route for CDP-diacylglycerol that takes place in the endoplasmic reticulum. This second route may supplement this pathway. All membrane-localized enzymes are coloured dark green in the image. First, dihydroxyacetone phosphate (or glycerone phosphate) from glycolysis is used by the cytosolic enzyme glycerol-3-phosphate dehydrogenase [NAD(+)] to synthesize sn-glycerol 3-phosphate. Second, the mitochondrial outer membrane enzyme glycerol-3-phosphate acyltransferase esterifies an acyl-group to the sn-1 position of sn-glycerol 3-phosphate to form 1-acyl-sn-glycerol 3-phosphate (lysophosphatidic acid or LPA). Third, the enzyme 1-acyl-sn-glycerol-3-phosphate acyltransferase converts LPA into phosphatidic acid (PA or 1,2-diacyl-sn-glycerol 3-phosphate) by esterifying an acyl-group to the sn-2 position of the glycerol backbone. PA is then transferred to the inner mitochondrial membrane to continue cardiolipin synthesis. Fourth, magnesium-dependent phosphatidate cytidylyltransferase catalyzes the conversion of PA into CDP-diacylglycerol. Fifth, CDP-diacylglycerol--glycerol-3-phosphate 3-phosphatidyltransferase synthesizes phosphatidylglycerophosphate (PGP). Sixth, phosphatidylglycerophosphatase and protein-tyrosine phosphatase dephosphorylates PGP to form phosphatidylglycerol (PG). Last, cardiolipin synthase catalyzes the synthesis of cardiolipin by transferring a phosphatidyl group from a second CDP-diacylglycerol to PG. It requires a divalent metal cation cofactor.

## Proteins
Glycerol-3-phosphate dehydrogenase [NAD(+)], cytoplasmic (GPD1, P21695); 1-Acyl-sn-glycerol-3-phosphate acyltransferase epsilon (AGPAT5, Q9NUQ2); Phosphatidate cytidylyltransferase 2 (CDS2, O95674); CDP-diacylglycerol--glycerol-3-phosphate 3-phosphatidyltransferase, mitochondrial (PGS1, Q32NB8); Phosphatidylglycerophosphatase and protein-tyrosine phosphatase 1 (PTPMT1, Q8WUK0); Cardiolipin synthase (CRLS1, Q9UJA2); Glycerol-3-phosphate acyltransferase

## Genes in the diagram
GPAM

## Metabolites
Coenzyme A; Cytidine monophosphate; Cytidine triphosphate; Dihydroxyacetone phosphate; Glycerol 3-phosphate; Hydrogen Ion; LysoPA(8:0/0:0); NAD; NADH; Nonadecanoyl-CoA; Octanoyl-CoA; PA(8:0/19:0); PG(16:0/16:0); Phosphate; Pyrophosphate; Water

## Reactions among these elements
1. Dihydroxyacetone phosphate + NADH => Glycerol 3-phosphate + NAD; catalyst: Glycerol-3-phosphate dehydrogenase [NAD(+)], cytoplasmic (GPD1)
2. Octanoyl-CoA + Glycerol 3-phosphate => Coenzyme A + LysoPA(8:0/0:0); catalyst: Glycerol-3-phosphate acyltransferase (GPAM)
3. LysoPA(8:0/0:0) + Nonadecanoyl-CoA => Coenzyme A + PA(8:0/19:0); catalyst: 1-Acyl-sn-glycerol-3-phosphate acyltransferase epsilon

## References
PMID 16678169, PMID 21173190, PMID 22409430, PMID 18238778, PMID 16460752, PMID 24549054, PMID 7772607, PMID 14702039, PMID 17974005